Pathway: Biosynthesis of secondary metabolites - Planctellipticum variicoloris (part 2 of 2)
KEGG pathway pvar01110
Organism: Planctellipticum variicoloris (Prokaryotes > Bacteria > Planctomycetota > Planctellipticum)
Derived from the reference map by orthology, which does not show that the pathway is active here.

[Further reactions]
- trans,trans-Farnesyl diphosphate <=> all-trans-Octaprenyl diphosphate. trans,trans-Farnesyl diphosphate + 5 Isopentenyl diphosphate <=> all-trans-Octaprenyl diphosphate + 5 Diphosphate (R09248, EC 2.5.1.90). Catalysed by octaprenyl-diphosphate synthase: SH412_003889.
- Acyl-carrier protein + Malonyl-CoA <=> Malonyl-[acyl-carrier protein]. Malonyl-CoA + Acyl-carrier protein <=> CoA + Malonyl-[acyl-carrier protein] (R01626, EC 2.3.1.39). Catalysed by [acyl-carrier-protein] S-malonyltransferase: SH412_002744, fabD (SH412_003195).
- Acetyl-CoA <=> Malonyl-CoA. ATP + Acetyl-CoA + HCO3- <=> ADP + Orthophosphate + Malonyl-CoA (R00742, EC 6.4.1.2). Catalysed by acetyl-CoA carboxylase, biotin carboxylase subunit: accC (SH412_000981); acetyl-CoA carboxylase carboxyl transferase subunit alpha: SH412_002790; acetyl-CoA carboxylase carboxyl transferase subunit beta: accD (SH412_002204); acetyl-CoA carboxylase biotin carboxyl carrier protein: accB (SH412_000980).
- Acetaldehyde <=> Acetate. Acetaldehyde + NAD+ + H2O <=> Acetate + NADH + H+ (R00710, EC 1.2.1.3). Catalysed by aldehyde dehydrogenase (NAD+): SH412_004133, SH412_004626.
- Acetate <=> Acetyl-CoA. ATP + Acetate + CoA <=> AMP + Diphosphate + Acetyl-CoA (R00235, EC 6.2.1.1). Catalysed by acetyl-CoA synthetase: acs (SH412_001030).
- Malonyl-CoA <=> Dodecanoyl-[acyl-carrier protein]. Malonyl-CoA + Acetyl-CoA <=> Dodecanoyl-[acyl-carrier protein] (R11671). Catalysed by 3-oxoacyl-[acyl-carrier protein] reductase: SH412_002199, SH412_002755, SH412_003703, fabG (SH412_003897), SH412_004106, fabG (SH412_005385); enoyl-[acyl-carrier protein] reductase I: SH412_004394; [acyl-carrier-protein] S-malonyltransferase: SH412_002744, fabD.
- L-Aspartate <=> Oxaloacetate. L-Aspartate + 2-Oxoglutarate <=> Oxaloacetate + L-Glutamate (R00355, EC 2.6.1.1). Catalysed by aspartate aminotransferase: SH412_001469.
- Oxaloacetate <=> Phosphoenolpyruvate. ATP + Oxaloacetate <=> ADP + Phosphoenolpyruvate + CO2 (R00341, EC 4.1.1.49). Catalysed by phosphoenolpyruvate carboxykinase (ATP): pckA (SH412_001842).
- Pyruvate <=> Phosphoenolpyruvate. ATP + Pyruvate + H2O <=> AMP + Phosphoenolpyruvate + Orthophosphate (R00199, EC 2.7.9.2). Catalysed by pyruvate, water dikinase: ppsA (SH412_002701).
- Pyruvate <=> Phosphoenolpyruvate. ATP + Pyruvate <=> ADP + Phosphoenolpyruvate (R00200, EC 2.7.1.40). Catalysed by pyruvate kinase: pyk (SH412_002060).
- Pyruvate <=> Acetyl-CoA. Pyruvate + CoA + NAD+ <=> Acetyl-CoA + CO2 + NADH + H+ (R00209, EC 1.2.1.104). Catalysed by pyruvate dehydrogenase E1 component: aceE (SH412_001092); dihydrolipoyl dehydrogenase: lpdA; pyruvate dehydrogenase E2 component (dihydrolipoyllysine-residue acetyltransferase): SH412_001093, SH412_005078.
- Pyruvate <=> Acetyl-CoA. 2 Reduced ferredoxin + Acetyl-CoA + CO2 + 2 H+ <=> 2 Oxidized ferredoxin + Pyruvate + CoA (R01196, EC 1.2.7.1). Catalysed by pyruvate-ferredoxin/flavodoxin oxidoreductase: nifJ (SH412_002981).
- 4-Coumarate <=> 4-Hydroxystyrene. 4-Coumarate <=> 4-Hydroxystyrene + CO2 (R02952, EC 4.1.1.102). Catalysed by flavin prenyltransferase: SH412_003128.
- L-Tyrosine <=> 3-(4-Hydroxyphenyl)pyruvate. L-Tyrosine + 2-Oxoglutarate <=> 3-(4-Hydroxyphenyl)pyruvate + L-Glutamate (R00734, EC 2.6.1.1, 2.6.1.9). Catalysed by aspartate aminotransferase: SH412_001469; histidinol-phosphate aminotransferase: hisC.
- Dimethylallyl diphosphate <=> tRNA containing 6-isopentenyladenosine. Dimethylallyl diphosphate + tRNA adenine <=> Diphosphate + tRNA containing 6-isopentenyladenosine (R01122, EC 2.5.1.75). Catalysed by tRNA dimethylallyltransferase: miaA (SH412_001739).
- Dimethylallyl diphosphate <=> 1-Hydroxy-2-methyl-2-butenyl 4-diphosphate. Dimethylallyl diphosphate + 2 Oxidized ferredoxin + H2O <=> 1-Hydroxy-2-methyl-2-butenyl 4-diphosphate + 2 Reduced ferredoxin + 2 H+ (R08210, EC 1.17.7.4). Catalysed by 4-hydroxy-3-methylbut-2-en-1-yl diphosphate reductase: ispH.
- Chorismate <=> 3-[(1-Carboxyvinyl)oxy]benzoate. Chorismate <=> 3-[(1-Carboxyvinyl)oxy]benzoate + H2O (R10666, EC 4.2.1.151). Catalysed by chorismate dehydratase: SH412_000812.
- 3-[(1-Carboxyvinyl)oxy]benzoate <=> 6-Amino-6-deoxyfutalosine. S-Adenosyl-L-methionine + 3-[(1-Carboxyvinyl)oxy]benzoate + H2O <=> 6-Amino-6-deoxyfutalosine + L-Methionine + HCO3- (R10667, EC 2.5.1.120). Catalysed by aminodeoxyfutalosine synthase: mqnE (SH412_000189).
- Dehypoxanthine futalosine <=> Cyclic dehypoxanthine futalosine. Dehypoxanthine futalosine + S-Adenosyl-L-methionine <=> Cyclic dehypoxanthine futalosine + 5'-Deoxyadenosine + L-Methionine (R08588, EC 1.21.98.1). Catalysed by cyclic dehypoxanthinyl futalosine synthase: mqnC (SH412_000813).
- Cyclic dehypoxanthine futalosine <=> 1,4-Dihydroxy-6-naphthoate. Cyclic dehypoxanthine futalosine <=> 1,4-Dihydroxy-6-naphthoate + Glycerone (R08589, EC 4.1.99.29). Catalysed by 5,8-dihydroxy-2-naphthoate synthase: SH412_001146.
- Menaquinone <=> Menaquinol. Menaquinone + H+ + NADH <=> Menaquinol + NAD+ (R02964, EC 1.6.5.2). Catalysed by NAD(P)H dehydrogenase (quinone): wrbA (SH412_000498).
- 6-Amino-6-deoxyfutalosine <=> Futalosine. 6-Amino-6-deoxyfutalosine + H2O <=> Futalosine + Ammonia (R10695, EC 3.5.4.40). Catalysed by aminodeoxyfutalosine deaminase: SH412_003819.
- Phylloquinol <=> Phylloquinone. Phylloquinone + NADH + H+ <=> Phylloquinol + NAD+ (R03816, EC 1.6.5.2). Catalysed by NAD(P)H dehydrogenase (quinone): wrbA.
- 2-Oxoglutarate <=> Succinyl-CoA. 2-Oxoglutarate + CoA + NAD+ <=> Succinyl-CoA + CO2 + NADH + H+ (R08549, EC 1.2.1.105). Catalysed by 2-oxoglutarate dehydrogenase E1 component: SH412_001333; dihydrolipoyl dehydrogenase: lpdA; 2-oxoglutarate dehydrogenase E2 component (dihydrolipoamide succinyltransferase): odhB (SH412_001334).
- L-Glutamate <=> 2-Oxoglutarate. 2 L-Glutamate + NADP+ <=> L-Glutamine + 2-Oxoglutarate + NADPH + H+ (R00114, EC 1.4.1.13). Catalysed by glutamate synthase (NADPH) small chain: SH412_001461.
- L-Glutamate <=> L-Glutamyl 5-phosphate. ATP + L-Glutamate <=> ADP + L-Glutamyl 5-phosphate (R00239, EC 2.7.2.11). Catalysed by glutamate 5-kinase: proB (SH412_001960).
- L-Glutamate <=> N-Acetyl-L-glutamate. Acetyl-CoA + L-Glutamate <=> CoA + N-Acetyl-L-glutamate (R00259, EC 2.3.1.1). Catalysed by amino-acid N-acetyltransferase: SH412_000377; glutamate N-acetyltransferase / amino-acid N-acetyltransferase: argJ (SH412_004514).
- N-Acetyl-L-glutamate <=> N-Acetyl-L-glutamate 5-phosphate. ATP + N-Acetyl-L-glutamate <=> ADP + N-Acetyl-L-glutamate 5-phosphate (R02649, EC 2.7.2.8). Catalysed by acetylglutamate kinase: argB (SH412_000090).
- Links L-2,4-Diaminobutanoate and 1,3-Diaminopropane. L-2,4-Diaminobutanoate <=> 1,3-Diaminopropane + CO2 (R07650, EC 4.1.1.86). Catalysed by L-2,4-diaminobutyrate decarboxylase: SH412_000085, SH412_002904.
- Uroporphyrinogen I <=> Coproporphyrinogen I. Uroporphyrinogen I <=> Coproporphyrinogen I + 4 CO2 (R04972, EC 4.1.1.37). Catalysed by uroporphyrinogen decarboxylase: hemE.
- Coproporphyrinogen III <=> Coproporphyrin III. Coproporphyrinogen III + 3 Oxygen <=> Coproporphyrin III + 3 Hydrogen peroxide (R04178, EC 1.3.3.15). Catalysed by protoporphyrinogen/coproporphyrinogen III oxidase: hemG.
- Protoporphyrin <=> Magnesium protoporphyrin. ATP + Protoporphyrin + Magnesium cation + H2O <=> ADP + Orthophosphate + Magnesium protoporphyrin + 2 H+ (R03877, EC 6.6.1.1). Catalysed by magnesium chelatase subunit I: SH412_000984.
- Heme <=> Heme O. Heme + H2O + trans,trans-Farnesyl diphosphate <=> Heme O + Diphosphate (R07411, EC 2.5.1.141). Catalysed by heme o synthase: cyoE (SH412_005065).
- 3-Phospho-D-glycerate <=> 3-Phospho-D-glyceroyl phosphate. ATP + 3-Phospho-D-glycerate <=> ADP + 3-Phospho-D-glyceroyl phosphate (R01512, EC 2.7.2.3). Catalysed by phosphoglycerate kinase: SH412_005190.
- 3-Phospho-D-glycerate <=> 3-Phosphonooxypyruvate. 3-Phospho-D-glycerate + NAD+ <=> 3-Phosphonooxypyruvate + NADH + H+ (R01513, EC 1.1.1.95). Catalysed by D-3-phosphoglycerate dehydrogenase / 2-oxoglutarate reductase: SH412_000267, serA (SH412_000770), SH412_005086.
- L-Serine <=> Pyruvate. L-Serine <=> Pyruvate + Ammonia (R00220, EC 4.3.1.19). Catalysed by threonine dehydratase: ilvA (SH412_001831), SH412_002593.
- L-Serine <=> O-Phospho-L-serine. O-Phospho-L-serine + H2O <=> L-Serine + Orthophosphate (R00582, EC 3.1.3.3). Catalysed by phosphoserine phosphatase: SH412_001593.
- O-Phospho-L-serine <=> 3-Phosphonooxypyruvate. O-Phospho-L-serine + 2-Oxoglutarate <=> 3-Phosphonooxypyruvate + L-Glutamate (R04173, EC 2.6.1.52). Catalysed by phosphoserine aminotransferase: serC (SH412_000822).
- L-Homocysteine <=> L-Methionine. 5-Methyltetrahydrofolate + L-Homocysteine <=> Tetrahydrofolate + L-Methionine (R00946, EC 2.1.1.13). Catalysed by 5-methyltetrahydrofolate--homocysteine methyltransferase: metH (SH412_004889).
- 2-(2'-Methylthio)ethylmalic acid <=> 3-(2'-Methylthio)ethylmalic acid (R08620, EC 4.2.1.170). Catalysed by 3-isopropylmalate/(R)-2-methylmalate dehydratase large subunit: leuC.
- 2-Oxo-5-methylthiopentanoic acid <=> Homomethionine. 2-Oxo-5-methylthiopentanoic acid + L-Amino acid <=> Homomethionine + 2-Oxo acid (R08622, EC 2.6.1.-). Catalysed by branched-chain amino acid aminotransferase: SH412_001769, ilvE, SH412_004089.
- D-Glycerate <=> 2-Phospho-D-glycerate. D-Glycerate + ATP <=> 2-Phospho-D-glycerate + ADP (R08572, EC 2.7.1.165). Catalysed by glycerate 2-kinase: SH412_003031.
- 2-Phospho-D-glycerate <=> Phosphoenolpyruvate. 2-Phospho-D-glycerate <=> Phosphoenolpyruvate + H2O (R00658, EC 4.2.1.11). Catalysed by enolase 1/2/3: eno (SH412_000851), eno (SH412_003510).
- 2-Phospho-D-glycerate <=> 3-Phospho-D-glycerate (R01518, EC 5.4.2.12). Catalysed by 2,3-bisphosphoglycerate-independent phosphoglycerate mutase: SH412_000387, SH412_001766.
- Ammonia <=> L-Glutamine. L-Glutamine + H2O <=> L-Glutamate + Ammonia (R00256, EC 3.5.1.2, 6.3.5.5). Catalysed by glutaminase: glsA (SH412_001889); carbamoyl-phosphate synthase large subunit: carB; carbamoyl-phosphate synthase small subunit: carA; phosphoribosylformylglycinamidine synthase subunit PurQ / glutaminase: SH412_000986.
- L-Proline <=> (S)-1-Pyrroline-5-carboxylate. L-Proline + NAD+ <=> (S)-1-Pyrroline-5-carboxylate + NADH + H+ (R01248, EC 1.5.1.2). Catalysed by pyrroline-5-carboxylate reductase: proC (SH412_005140).
- L-Proline <=> (S)-1-Pyrroline-5-carboxylate. L-Proline + NADP+ <=> (S)-1-Pyrroline-5-carboxylate + NADPH + H+ (R01251, EC 1.5.1.2). Catalysed by pyrroline-5-carboxylate reductase: proC.
- L-Proline <=> (S)-1-Pyrroline-5-carboxylate. L-Proline + Quinone <=> (S)-1-Pyrroline-5-carboxylate + Hydroquinone (R01253, EC 1.5.5.2). Catalysed by RHH-type transcriptional regulator, proline utilization regulon repressor / proline dehydrogenase / delta 1-pyrroline-5-carboxylate dehydrogenase: pruA (SH412_003616).
- ATP + Glycerol <=> ADP + sn-Glycerol 3-phosphate (R00847, EC 2.7.1.30). Catalysed by glycerol kinase: glpK (SH412_000318).
- Links D-Glyceraldehyde and D-Glycerate. D-Glyceraldehyde + NAD+ + H2O <=> D-Glycerate + NADH + H+ (R01752, EC 1.2.1.3). Catalysed by aldehyde dehydrogenase (NAD+): SH412_004133, SH412_004626.
- Phosphatidate <=> CDP-diacylglycerol. CTP + Phosphatidate <=> Diphosphate + CDP-diacylglycerol (R01799, EC 2.7.7.41). Catalysed by phosphatidate cytidylyltransferase: SH412_001171.
- Phosphatidate <=> 1-Acyl-sn-glycerol 3-phosphate. Phosphatidate + CoA <=> 1-Acyl-sn-glycerol 3-phosphate + Acyl-CoA (R02241, EC 2.3.1.51). Catalysed by 1-acyl-sn-glycerol-3-phosphate acyltransferase: SH412_001426.
- 1,2-Diacyl-sn-glycerol <=> Phosphatidate. ATP + 1,2-Diacyl-sn-glycerol <=> ADP + Phosphatidate (R02240, EC 2.7.1.107). Catalysed by diacylglycerol kinase (ATP): SH412_000500, SH412_003948.
- ADP <=> ATP. ATP + NDP <=> ADP + Nucleoside triphosphate (R00331, EC 2.7.4.6). Catalysed by nucleoside-diphosphate kinase: ndk (SH412_003706).
- L-Glutamate 5-semialdehyde <=> L-Glutamyl 5-phosphate. L-Glutamate 5-semialdehyde + Orthophosphate + NADP+ <=> L-Glutamyl 5-phosphate + NADPH + H+ (R03313, EC 1.2.1.41). Catalysed by glutamate-5-semialdehyde dehydrogenase: SH412_004057.
- N-Acetyl-L-glutamate 5-semialdehyde <=> N-Acetyl-L-glutamate 5-phosphate. N-Acetyl-L-glutamate 5-semialdehyde + Orthophosphate + NADP+ <=> N-Acetyl-L-glutamate 5-phosphate + NADPH + H+ (R03443, EC 1.2.1.38). Catalysed by N-acetyl-gamma-glutamyl-phosphate reductase: argC (SH412_005551).
- L-Ornithine <=> Putrescine. L-Ornithine <=> Putrescine + CO2 (R00670, EC 4.1.1.17). Catalysed by ornithine decarboxylase: SH412_001793.
- S-Adenosylmethioninamine + Putrescine <=> Spermidine. S-Adenosylmethioninamine + Putrescine <=> 5'-Methylthioadenosine + Spermidine (R01920, EC 2.5.1.16). Catalysed by spermidine synthase: speE (SH412_000317).
- L-Ornithine <=> L-Proline. L-Ornithine <=> L-Proline + Ammonia (R00671, EC 4.3.1.12). Catalysed by arginine dihydrolase / ornithine cyclodeaminase: SH412_004331.
- sn-Glycerol 3-phosphate <=> Glycerone phosphate. sn-Glycerol 3-phosphate + NAD+ <=> Glycerone phosphate + NADH + H+ (R00842, EC 1.1.1.94). Catalysed by glycerol-3-phosphate dehydrogenase (NAD(P)+): SH412_001571.
- sn-Glycerol 3-phosphate <=> Glycerone phosphate. sn-Glycerol 3-phosphate + NADP+ <=> Glycerone phosphate + NADPH + H+ (R00844, EC 1.1.1.94). Catalysed by glycerol-3-phosphate dehydrogenase (NAD(P)+): SH412_001571.
- sn-Glycerol 3-phosphate <=> Glycerone phosphate. sn-Glycerol 3-phosphate + FAD <=> Glycerone phosphate + FADH2 (R00848, EC 1.1.5.3). Catalysed by glycerol-3-phosphate dehydrogenase: SH412_000475.
- sn-Glycerol 3-phosphate <=> 1-Acyl-sn-glycerol 3-phosphate. Acyl phosphate + sn-Glycerol 3-phosphate <=> 1-Acyl-sn-glycerol 3-phosphate + Orthophosphate (R12241, EC 2.3.1.275). Catalysed by acyl phosphate:glycerol-3-phosphate acyltransferase: plsY (SH412_000578).
- D-Ribulose 5-phosphate <=> D-Xylulose 5-phosphate (R01529, EC 5.1.3.1). Catalysed by ribulose-phosphate 3-epimerase: rpe (SH412_002206).
- 2-Polyprenyl-6-methoxy-1,4-benzoquinone <=> 2-Polyprenyl-3-methyl-6-methoxy-1,4-benzoquinone. 2-Polyprenyl-6-methoxy-1,4-benzoquinone + S-Adenosyl-L-methionine <=> 2-Polyprenyl-3-methyl-6-methoxy-1,4-benzoquinone + S-Adenosyl-L-homocysteine (R08774). Catalysed by demethylmenaquinone methyltransferase / 2-methoxy-6-polyprenyl-1,4-benzoquinol methylase: ubiE.
- D-Fructose 6-phosphate <=> D-Fructose 1,6-bisphosphate. ATP + D-Fructose 6-phosphate <=> ADP + D-Fructose 1,6-bisphosphate (R00756, EC 2.7.1.11). Catalysed by 6-phosphofructokinase 1: SH412_001247; ATP-dependent phosphofructokinase / diphosphate-dependent phosphofructokinase: SH412_000982, SH412_002046, SH412_005536.
- D-Fructose 1,6-bisphosphate <=> Glycerone phosphate + D-Glyceraldehyde 3-phosphate (R01068, EC 4.1.2.13). Catalysed by fructose-bisphosphate aldolase, class II: fbaA (SH412_003131).
- D-Glyceraldehyde 3-phosphate <=> Glycerone phosphate (R01015, EC 5.3.1.1). Catalysed by triosephosphate isomerase (TIM): tpiA (SH412_004171).
- D-Glyceraldehyde 3-phosphate <=> 3-Phospho-D-glyceroyl phosphate. D-Glyceraldehyde 3-phosphate + Orthophosphate + NAD+ <=> 3-Phospho-D-glyceroyl phosphate + NADH + H+ (R01061, EC 1.2.1.12). Catalysed by glyceraldehyde 3-phosphate dehydrogenase (phosphorylating): gap (SH412_002207).
- D-Glyceraldehyde 3-phosphate + D-Fructose 6-phosphate <=> D-Erythrose 4-phosphate + D-Xylulose 5-phosphate. D-Fructose 6-phosphate + D-Glyceraldehyde 3-phosphate <=> D-Erythrose 4-phosphate + D-Xylulose 5-phosphate (R01067, EC 2.2.1.1). Catalysed by transketolase: tkt (SH412_002900).
- D-Glyceraldehyde 3-phosphate + Sedoheptulose 7-phosphate <=> D-Xylulose 5-phosphate + D-Ribose 5-phosphate. Sedoheptulose 7-phosphate + D-Glyceraldehyde 3-phosphate <=> D-Ribose 5-phosphate + D-Xylulose 5-phosphate (R01641, EC 2.2.1.1). Catalysed by transketolase: tkt.
- D-Ribose 5-phosphate <=> 5-Phospho-alpha-D-ribose 1-diphosphate. ATP + D-Ribose 5-phosphate <=> AMP + 5-Phospho-alpha-D-ribose 1-diphosphate (R01049, EC 2.7.6.1). Catalysed by ribose-phosphate pyrophosphokinase: SH412_000633, SH412_000727.
- D-Ribose 5-phosphate <=> D-Ribulose 5-phosphate (R01056, EC 5.3.1.6). Catalysed by ribose 5-phosphate isomerase B: rpiB (SH412_001464), rpiB (SH412_003501).
- D-Glyceraldehyde 3-phosphate + Sedoheptulose 7-phosphate <=> D-Erythrose 4-phosphate + D-Fructose 6-phosphate. Sedoheptulose 7-phosphate + D-Glyceraldehyde 3-phosphate <=> D-Erythrose 4-phosphate + D-Fructose 6-phosphate (R08575, EC 2.2.1.2). Catalysed by transaldolase: SH412_001023.
- D-Fructose 6-phosphate <=> D-Fructose 1,6-bisphosphate. Diphosphate + D-Fructose 6-phosphate <=> Orthophosphate + D-Fructose 1,6-bisphosphate (R00764, EC 2.7.1.90). Catalysed by ATP-dependent phosphofructokinase / diphosphate-dependent phosphofructokinase: SH412_000982, SH412_002046, SH412_005536.
- L-2-Aminoadipate <=> 2-Oxoadipate. L-2-Aminoadipate + 2-Oxoglutarate <=> 2-Oxoadipate + L-Glutamate (R01939, EC 2.6.1.39). Catalysed by 2-aminoadipate transaminase: SH412_002041.
- 2-Oxoadipate <=> Glutaryl-CoA. 2-Oxoadipate + CoA + NAD+ <=> Glutaryl-CoA + CO2 + NADH + H+ (R01933, EC 1.2.1.-). Catalysed by dihydrolipoyl dehydrogenase: lpdA; 2-oxoglutarate dehydrogenase E2 component (dihydrolipoamide succinyltransferase): odhB.
- Indole <=> L-Tryptophan. L-Serine + Indole <=> L-Tryptophan + H2O (R00674, EC 4.2.1.20). Catalysed by tryptophan synthase alpha chain: trpA; tryptophan synthase beta chain: trpB.
- S-Adenosyl-L-methionine <=> S-Adenosylmethioninamine. S-Adenosyl-L-methionine + H+ <=> S-Adenosylmethioninamine + CO2 (R00178, EC 4.1.1.50). Catalysed by S-adenosylmethionine decarboxylase: speD (SH412_004211).
- L-Arginine <=> Agmatine. L-Arginine <=> Agmatine + CO2 (R00566, EC 4.1.1.19). Catalysed by arginine decarboxylase: SH412_001636; arginine decarboxylase: speA (SH412_000683).
- Prephenate <=> 3-(4-Hydroxyphenyl)pyruvate. Prephenate + NAD+ <=> 3-(4-Hydroxyphenyl)pyruvate + CO2 + NADH + H+ (R01728, EC 1.3.1.12). Catalysed by prephenate dehydrogenase: SH412_002731.
- Isocitrate <=> 2-Oxoglutarate. Isocitrate + NAD+ <=> 2-Oxoglutarate + CO2 + NADH + H+ (R00709, EC 1.1.1.41). Catalysed by isocitrate dehydrogenase (NAD+): SH412_004710.
- (S)-Malate <=> Fumarate. (S)-Malate <=> Fumarate + H2O (R01082, EC 4.2.1.2). Catalysed by fumarate hydratase, class II: SH412_005172.
- D-Glucose 1-phosphate <=> alpha-D-Glucose 6-phosphate (R00959, EC 5.4.2.2). Catalysed by phosphoglucomutase: SH412_001564, pgm (SH412_001733); phosphomannomutase / phosphoglucomutase: SH412_004659.
- alpha-D-Glucose 6-phosphate <=> beta-D-Glucose 6-phosphate (R02739, EC 5.3.1.9). Catalysed by glucose-6-phosphate isomerase: SH412_005396.
- beta-D-Glucose 6-phosphate <=> D-Glucono-1,5-lactone 6-phosphate. beta-D-Glucose 6-phosphate + NADP+ <=> D-Glucono-1,5-lactone 6-phosphate + NADPH + H+ (R02736, EC 1.1.1.363, 1.1.1.49). Catalysed by glucose-6-phosphate 1-dehydrogenase: zwf (SH412_001271).
- D-Glucono-1,5-lactone 6-phosphate <=> 6-Phospho-D-gluconate. D-Glucono-1,5-lactone 6-phosphate + H2O <=> 6-Phospho-D-gluconate (R02035, EC 3.1.1.31). Catalysed by 6-phosphogluconolactonase: SH412_002396, SH412_003105, SH412_003286.
- 6-Phospho-D-gluconate <=> D-Ribulose 5-phosphate. 6-Phospho-D-gluconate + NADP+ <=> D-Ribulose 5-phosphate + CO2 + NADPH + H+ (R01528, EC 1.1.1.44). Catalysed by 6-phosphogluconate dehydrogenase: gnd (SH412_003657).
- 6-Phospho-D-gluconate <=> D-Ribulose 5-phosphate. 6-Phospho-D-gluconate + NAD+ <=> D-Ribulose 5-phosphate + CO2 + NADH + H+ (R10221, EC 1.1.1.343). Catalysed by 6-phosphogluconate dehydrogenase: gnd.
- beta-D-Glucose 6-phosphate <=> D-Glucono-1,5-lactone 6-phosphate. beta-D-Glucose 6-phosphate + NAD+ <=> D-Glucono-1,5-lactone 6-phosphate + NADH + H+ (R10907, EC 1.1.1.363). Catalysed by glucose-6-phosphate 1-dehydrogenase: zwf.
- alpha-D-Glucose 6-phosphate <=> beta-D-Fructose 6-phosphate (R02740, EC 5.3.1.9). Catalysed by glucose-6-phosphate isomerase: SH412_005396.
- alpha-D-Glucose 6-phosphate <=> D-Fructose 6-phosphate (R13199, EC 5.3.1.9). Catalysed by glucose-6-phosphate isomerase: SH412_005396.
- D-Glucose 1-phosphate <=> D-Glucose 6-phosphate (R08639, EC 5.4.2.2). Catalysed by phosphoglucomutase: SH412_001564, pgm; phosphomannomutase / phosphoglucomutase: SH412_004659.
- D-Glucose 6-phosphate <=> D-Glucose. ATP + D-Glucose <=> ADP + D-Glucose 6-phosphate (R00299, EC 2.7.1.2). Catalysed by glucokinase: SH412_000005, SH412_005491.
- D-Glucono-1,5-lactone <=> D-Gluconic acid. D-Glucono-1,5-lactone + H2O <=> D-Gluconic acid (R01519, EC 3.1.1.17). Catalysed by gluconolactonase: SH412_000029, SH412_000110, SH412_000143, SH412_002079, SH412_005574, SH412_005658.
- D-Glucose 6-phosphate <=> D-Fructose 6-phosphate (R00771, EC 5.3.1.9). Catalysed by glucose-6-phosphate isomerase: SH412_005396.
- D-Glucose 6-phosphate <=> 1D-myo-Inositol 3-phosphate (R07324, EC 5.5.1.4). Catalysed by myo-inositol-1-phosphate synthase: SH412_005463.
- 1D-myo-Inositol 3-phosphate <=> myo-Inositol. 1D-myo-Inositol 3-phosphate + H2O <=> myo-Inositol + Orthophosphate (R01187, EC 3.1.3.25). Catalysed by myo-inositol-1(or 4)-monophosphatase: SH412_002527.
- 2-Deoxy-scyllo-inosose <=> 2-Deoxy-scyllo-inosamine. 2-Deoxy-scyllo-inosose + L-Glutamine <=> 2-Deoxy-scyllo-inosamine + 2-Oxoglutaramate (R08890, EC 2.6.1.100). Catalysed by L-glutamine:2-deoxy-scyllo-inosose/3-amino-2,3-dideoxy-scyllo-inosose aminotransferase: SH412_001922.
- 3-Amino-2,3-dideoxy-scyllo-inosose <=> 2-Deoxystreptamine. 3-Amino-2,3-dideoxy-scyllo-inosose + L-Glutamine <=> 2-Deoxystreptamine + 2-Oxoglutaramate (R08891, EC 2.6.1.101). Catalysed by L-glutamine:2-deoxy-scyllo-inosose/3-amino-2,3-dideoxy-scyllo-inosose aminotransferase: SH412_001922.
- Starch <=> D-Glucose 1-phosphate. Starch + Orthophosphate <=> Amylose + D-Glucose 1-phosphate (R02111, EC 2.4.1.1). Catalysed by glycogen phosphorylase: glgP (SH412_000081); 4-alpha-glucanotransferase: malQ (SH412_001496); 4-alpha-glucanotransferase: SH412_001472.
- Starch <=> Maltose + Dextrin. Starch <=> Dextrin + Maltose (R02112, EC 3.2.1.1). Catalysed by maltose alpha-D-glucosyltransferase / alpha-amylase: treS (SH412_001732).
- Maltodextrin <=> Maltose. Maltodextrin + H2O <=> Maltose (R11262, EC 3.2.1.1). Catalysed by maltose alpha-D-glucosyltransferase / alpha-amylase: treS.
- L-Homoserine <=> O-Succinyl-L-homoserine. Succinyl-CoA + L-Homoserine <=> CoA + O-Succinyl-L-homoserine (R01777, EC 2.3.1.46). Catalysed by homoserine O-acetyltransferase/O-succinyltransferase: SH412_005069.
- O-Succinyl-L-homoserine <=> Succinate + L-Cystathionine. O-Succinyl-L-homoserine + L-Cysteine <=> L-Cystathionine + Succinate (R03260, EC 2.5.1.48). Catalysed by cystathionine gamma-synthase: SH412_004709, SH412_005680.
- Succinate <=> Succinyl-CoA. ATP + Succinate + CoA <=> ADP + Orthophosphate + Succinyl-CoA (R00405, EC 6.2.1.5). Catalysed by succinyl-CoA synthetase alpha subunit: sucD (SH412_004443); succinyl-CoA synthetase beta subunit: sucC (SH412_004441).
- Succinate <=> Fumarate. Quinone + Succinate <=> Hydroquinone + Fumarate (R02164, EC 1.3.5.1). Catalysed by succinate dehydrogenase flavoprotein subunit: SH412_002615; succinate dehydrogenase iron-sulfur subunit: SH412_002614; succinate dehydrogenase cytochrome b subunit: SH412_002616.
- L-Threonine <=> Glycine. L-Threonine <=> Glycine + Acetaldehyde (R00751, EC 4.1.2.48). Catalysed by threonine aldolase: SH412_003433, SH412_003947.
- L-Threonine <=> 2-Oxobutanoate. L-Threonine <=> 2-Oxobutanoate + Ammonia (R00996, EC 4.3.1.19). Catalysed by threonine dehydratase: ilvA, SH412_002593.
- Fe-coproporphyrin III <=> Coproporphyrin III. Fe-coproporphyrin III + 2 H+ <=> Coproporphyrin III + Fe2+ (R11329, EC 4.99.1.9). Catalysed by protoporphyrin/coproporphyrin ferrochelatase: SH412_001495.
- Aminofructose 6-phosphate <=> Iminoerythrose 4-phosphate. Aminofructose 6-phosphate + D-Ribose 5-phosphate <=> Iminoerythrose 4-phosphate + Sedoheptulose 7-phosphate (R06590, EC 2.2.1.1). Catalysed by transketolase: tkt.
- 4,4'-Diaponeurosporene <=> 4,4'-Diaponeurosporenic acid. 4,4'-Diaponeurosporene + 3 Reduced acceptor + 3 Oxygen <=> 4,4'-Diaponeurosporenic acid + 3 Acceptor + 4 H2O (R07654). Catalysed by diapolycopene oxygenase: crtI (SH412_005255).
- 4,4'-Diapolycopene <=> 4,4'-Diapolycopenedial. 4,4'-Diapolycopene + 4 Reduced acceptor + 4 Oxygen <=> 4,4'-Diapolycopenedial + 4 Acceptor + 6 H2O (R09671, EC 1.14.99.44). Catalysed by diapolycopene oxygenase: crtI.
- AMP <=> ADP. ATP + AMP <=> 2 ADP (R00127, EC 2.7.4.3). Catalysed by adenylate kinase: SH412_000470, SH412_004241.
- IMP <=> 1-(5'-Phosphoribosyl)-5-formamido-4-imidazolecarboxamide. IMP + H2O <=> 1-(5'-Phosphoribosyl)-5-formamido-4-imidazolecarboxamide (R01127, EC 3.5.4.10). Catalysed by phosphoribosylaminoimidazolecarboxamide formyltransferase / IMP cyclohydrolase: purH (SH412_003303).
- IMP <=> Xanthosine 5'-phosphate. IMP + NAD+ + H2O <=> Xanthosine 5'-phosphate + NADH + H+ (R01130, EC 1.1.1.205). Catalysed by IMP dehydrogenase: guaB (SH412_003878).
- Xanthosine 5'-phosphate <=> Xanthine. Xanthosine 5'-phosphate + Diphosphate <=> Xanthine + 5-Phospho-alpha-D-ribose 1-diphosphate (R02142, EC 2.4.2.8). Catalysed by hypoxanthine phosphoribosyltransferase: hpt (SH412_002147).
- Xanthosine 5'-phosphate <=> Xanthosine. Xanthosine 5'-phosphate + H2O <=> Xanthosine + Orthophosphate (R02719, EC 3.1.3.5). Catalysed by 5'-nucleotidase: SH412_005237; 5'/3'-nucleotidase: surE (SH412_005457).
- Xanthosine <=> Xanthine. Xanthosine + Orthophosphate <=> Xanthine + alpha-D-Ribose 1-phosphate (R02297, EC 2.4.2.1). Catalysed by purine-nucleoside phosphorylase: SH412_002916.
- L-Asparagine <=> L-Aspartate. L-Asparagine + H2O <=> L-Aspartate + Ammonia (R00485, EC 3.5.1.1). Catalysed by L-asparaginase / beta-aspartyl-peptidase: SH412_003390, SH412_004051.
- Sulfate <=> Adenylyl sulfate. ATP + Sulfate <=> Diphosphate + Adenylyl sulfate (R00529, EC 2.7.7.4). Catalysed by sulfate adenylyltransferase: SH412_001864.
- L-Asparagine <=> L-Aspartate. ATP + L-Aspartate + L-Glutamine + H2O <=> AMP + Diphosphate + L-Asparagine + L-Glutamate (R00578, EC 6.3.5.4). Catalysed by asparagine synthase (glutamine-hydrolysing): asnB (SH412_000932), asnB (SH412_001627), asnB (SH412_004811).
- N-Acetylornithine <=> L-Ornithine. N-Acetylornithine + H2O <=> Acetate + L-Ornithine (R00669, EC 3.5.1.16). Catalysed by acetylornithine deacetylase: SH412_000594, SH412_001358.
- (S)-Lactate <=> Pyruvate. (S)-Lactate + NAD+ <=> Pyruvate + NADH + H+ (R00703, EC 1.1.1.27). Catalysed by L-lactate dehydrogenase: SH412_000482, SH412_005422.
- Ethanol <=> Acetaldehyde. Ethanol + NADP+ <=> Acetaldehyde + NADPH + H+ (R00746, EC 1.1.1.2). Catalysed by alcohol/geraniol dehydrogenase (NADP+): SH412_001836.
- Ethanol <=> Acetaldehyde. Ethanol + NAD+ <=> Acetaldehyde + NADH + H+ (R00754, EC 1.1.1.1). Catalysed by alcohol dehydrogenase, propanol-preferring: SH412_003350.
- 5-Phosphoribosylamine <=> 5-Phospho-alpha-D-ribose 1-diphosphate. 5-Phosphoribosylamine + Diphosphate + L-Glutamate <=> L-Glutamine + 5-Phospho-alpha-D-ribose 1-diphosphate + H2O (R01072, EC 2.4.2.14). Catalysed by amidophosphoribosyltransferase: SH412_001288.
- L-Leucine <=> 4-Methyl-2-oxopentanoate. L-Leucine + 2-Oxoglutarate <=> 4-Methyl-2-oxopentanoate + L-Glutamate (R01090, EC 2.6.1.42). Catalysed by branched-chain amino acid aminotransferase: SH412_001769, ilvE, SH412_004089.
- alpha-D-Glucose <=> beta-D-Glucose (R01602, EC 5.1.3.3). Catalysed by aldose 1-epimerase: SH412_000279, SH412_005495.
- beta-D-Glucose <=> beta-D-Glucose 6-phosphate. ATP + beta-D-Glucose <=> ADP + beta-D-Glucose 6-phosphate (R01600, EC 2.7.1.2). Catalysed by glucokinase: SH412_000005, SH412_005491.
- beta-D-Glucose <=> beta-D-Glucose 6-phosphate. Polyphosphate + beta-D-Glucose <=> Polyphosphate + beta-D-Glucose 6-phosphate (R02187, EC 2.7.1.63). Catalysed by polyphosphate glucokinase: SH412_004898.
- Apo-[acyl-carrier protein] <=> Acyl-carrier protein. CoA + Apo-[acyl-carrier protein] <=> Adenosine 3',5'-bisphosphate + Acyl-carrier protein (R01625, EC 2.7.8.7). Catalysed by holo-[acyl-carrier protein] synthase: acpS (SH412_001441).
- alpha-D-Glucose <=> alpha-D-Glucose 6-phosphate. ATP + alpha-D-Glucose <=> ADP + alpha-D-Glucose 6-phosphate (R01786, EC 2.7.1.2). Catalysed by glucokinase: SH412_000005, SH412_005491.
- alpha-D-Glucose <=> alpha-D-Glucose 6-phosphate. Polyphosphate + alpha-D-Glucose <=> Polyphosphate + alpha-D-Glucose 6-phosphate (R02189, EC 2.7.1.63). Catalysed by polyphosphate glucokinase: SH412_004898.
- N-Acetylornithine <=> N-Acetyl-L-glutamate 5-semialdehyde. N-Acetylornithine + 2-Oxoglutarate <=> N-Acetyl-L-glutamate 5-semialdehyde + L-Glutamate (R02283, EC 2.6.1.11). Catalysed by acetylornithine/N-succinyldiaminopimelate aminotransferase: SH412_000089.
- (R,R)-Butane-2,3-diol <=> (R)-Acetoin. (R,R)-Butane-2,3-diol + NAD+ <=> (R)-Acetoin + NADH + H+ (R02946, EC 1.1.1.4). Catalysed by (R,R)-butanediol dehydrogenase / meso-butanediol dehydrogenase / diacetyl reductase: SH412_000104.
- 5-Phosphoribosylamine <=> 5'-Phosphoribosylglycinamide. ATP + 5-Phosphoribosylamine + Glycine <=> ADP + Orthophosphate + 5'-Phosphoribosylglycinamide (R04144, EC 6.3.4.13). Catalysed by phosphoribosylamine---glycine ligase: purD (SH412_002458).
- 5'-Phosphoribosylglycinamide <=> 5'-Phosphoribosyl-N-formylglycinamide. 10-Formyltetrahydrofolate + 5'-Phosphoribosylglycinamide <=> Tetrahydrofolate + 5'-Phosphoribosyl-N-formylglycinamide (R04325, EC 2.1.2.2). Catalysed by phosphoribosylglycinamide formyltransferase 1: purN (SH412_004619).
- 5'-Phosphoribosyl-N-formylglycinamide <=> 2-(Formamido)-N1-(5'-phosphoribosyl)acetamidine. ATP + 5'-Phosphoribosyl-N-formylglycinamide + L-Glutamine + H2O <=> ADP + Orthophosphate + 2-(Formamido)-N1-(5'-phosphoribosyl)acetamidine + L-Glutamate (R04463, EC 6.3.5.3). Catalysed by phosphoribosylformylglycinamidine synthase subunit PurQ / glutaminase: SH412_000986; phosphoribosylformylglycinamidine synthase subunit PurSL: purL (SH412_002730).
- 2-(Formamido)-N1-(5'-phosphoribosyl)acetamidine <=> Aminoimidazole ribotide. ATP + 2-(Formamido)-N1-(5'-phosphoribosyl)acetamidine <=> ADP + Orthophosphate + Aminoimidazole ribotide (R04208, EC 6.3.3.1). Catalysed by phosphoribosylformylglycinamidine cyclo-ligase: purM (SH412_001448).
- Aminoimidazole ribotide <=> 5-Carboxyamino-1-(5-phospho-D-ribosyl)imidazole. ATP + Aminoimidazole ribotide + HCO3- <=> ADP + Orthophosphate + 5-Carboxyamino-1-(5-phospho-D-ribosyl)imidazole (R07404, EC 6.3.4.18). Catalysed by 5-(carboxyamino)imidazole ribonucleotide synthase: SH412_004182.
- 5-Carboxyamino-1-(5-phospho-D-ribosyl)imidazole <=> 1-(5-Phospho-D-ribosyl)-5-amino-4-imidazolecarboxylate (R07405, EC 5.4.99.18). Catalysed by 5-(carboxyamino)imidazole ribonucleotide mutase: purE (SH412_004181).
- 1-(5-Phospho-D-ribosyl)-5-amino-4-imidazolecarboxylate <=> 1-(5'-Phosphoribosyl)-5-amino-4-(N-succinocarboxamide)-imidazole. ATP + 1-(5-Phospho-D-ribosyl)-5-amino-4-imidazolecarboxylate + L-Aspartate <=> ADP + Orthophosphate + 1-(5'-Phosphoribosyl)-5-amino-4-(N-succinocarboxamide)-imidazole (R04591, EC 6.3.2.6). Catalysed by phosphoribosylaminoimidazole-succinocarboxamide synthase: SH412_000345.
- 1-(5'-Phosphoribosyl)-5-amino-4-(N-succinocarboxamide)-imidazole <=> 1-(5'-Phosphoribosyl)-5-amino-4-imidazolecarboxamide. 1-(5'-Phosphoribosyl)-5-amino-4-(N-succinocarboxamide)-imidazole <=> Fumarate + 1-(5'-Phosphoribosyl)-5-amino-4-imidazolecarboxamide (R04559, EC 4.3.2.2). Catalysed by adenylosuccinate lyase: purB (SH412_001024).
- 1-(5'-Phosphoribosyl)-5-amino-4-imidazolecarboxamide <=> 1-(5'-Phosphoribosyl)-5-formamido-4-imidazolecarboxamide. 10-Formyltetrahydrofolate + 1-(5'-Phosphoribosyl)-5-amino-4-imidazolecarboxamide <=> Tetrahydrofolate + 1-(5'-Phosphoribosyl)-5-formamido-4-imidazolecarboxamide (R04560, EC 2.1.2.3). Catalysed by phosphoribosylaminoimidazolecarboxamide formyltransferase / IMP cyclohydrolase: purH.
- 2-Octaprenyl-6-methoxy-1,4-benzoquinone <=> 2-Octaprenyl-3-methyl-6-methoxy-1,4-benzoquinone. 2-Octaprenyl-6-methoxy-1,4-benzoquinone + S-Adenosyl-L-methionine <=> 2-Octaprenyl-3-methyl-6-methoxy-1,4-benzoquinone + S-Adenosyl-L-homocysteine (R04990). Catalysed by demethylmenaquinone methyltransferase / 2-methoxy-6-polyprenyl-1,4-benzoquinol methylase: ubiE.
- Diplopterol <=> Squalene. Squalene + H2O <=> Diplopterol (R07323, EC 4.2.1.129). Catalysed by squalene-hopene/tetraprenyl-beta-curcumene cyclase: SH412_001918, SH412_002047.
- meso-2,3-Butanediol <=> (S)-Acetoin. meso-2,3-Butanediol + NAD+ <=> (S)-Acetoin + NADH + H+ (R10504, EC 1.1.1.-). Catalysed by (R,R)-butanediol dehydrogenase / meso-butanediol dehydrogenase / diacetyl reductase: SH412_000104.
- OA-6129 A <=> OA-6129 B2. OA-6129 A + 2-Oxoglutarate + Oxygen <=> OA-6129 B2 + Succinate + CO2 (R10735, EC 1.14.20.-). Catalysed by 2-oxoglutarate-dependent dioxygenase: SH412_004081.
- 8-Dehydroxythienamycin <=> Thienamycin. 8-Dehydroxythienamycin + 2-Oxoglutarate + Oxygen <=> Thienamycin + Succinate + CO2 (R13553, EC 1.14.20.-). Catalysed by 2-oxoglutarate-dependent dioxygenase: SH412_004081.
- D-Fructose <=> D-Fructose 6-phosphate. ATP + D-Fructose <=> ADP + D-Fructose 6-phosphate (R00760, EC 2.7.1.4). Catalysed by fructokinase: SH412_004652.
- (S)-3-Methyl-2-oxopentanoic acid + Enzyme N6-(lipoyl)lysine <=> [Dihydrolipoyllysine-residue (2-methylpropanoyl)transferase] S-(2-methylbutanoyl)dihydrolipoyllysine + CO2 (R04225, EC 1.2.4.4). Catalysed by 2-oxoisovalerate dehydrogenase E1 component: SH412_005079.
- Prephytoene diphosphate <=> all-trans-Phytoene + Diphosphate (R07270, EC 2.5.1.32). Catalysed by 15-cis-phytoene synthase: SH412_005147.
- Enzyme N6-(dihydrolipoyl)lysine + NAD+ <=> Enzyme N6-(lipoyl)lysine + NADH + H+ (R07618, EC 1.8.1.4). Catalysed by dihydrolipoyl dehydrogenase: lpdA.

[Other genes on the map]
- ppdK (SH412_002590): pyruvate, phosphate dikinase [K01006; EC 2.7.9.1]
- plsX (SH412_003196): phosphate acyltransferase PlsX [K03621; EC 2.3.1.274]
- SH412_003102: C45 family peptidase [K19200]
- SH412_001645: CRTAC1 family protein [K21162]
- SH412_002896: CRTAC1 family protein [K21162]
- SH412_002898: CRTAC1 family protein [K21162]

[Modules complete in this genome]
- Lysine biosynthesis, DAP aminotransferase pathway, aspartate => lysine (M00527)
- Valine/isoleucine biosynthesis, pyruvate => valine / 2-oxobutanoate => isoleucine (M00019)
- Cysteine biosynthesis, serine => cysteine (M00021)
- Tryptophan biosynthesis, chorismate => tryptophan (M00023)
- Histidine biosynthesis, PRPP => histidine (M00026)
- Lycopene biosynthesis, geranylgeranyl-PP => lycopene (M00097)
- Trehalose biosynthesis, D-glucose-1P => trehalose (M00565)
- Leucine biosynthesis, 2-oxoisovalerate => 2-oxoisocaproate (M00432)
- Ornithine-ammonia cycle (M00978)
